methylglyoxal degradation VI in an organism or community that the file does not name
Subsystem of filtered-Reactions.tbl (DriesClose/Validation-PaRMMoSaHN), a genome-scale metabolic model of an organism or community that the file does not name. It holds 5 reactions and 6 genes.

1. 1,2-Ethanediol:NAD+ oxidoreductase (rxn01305_c0), EC 1.1.1.77
   NAD + 1,2-Ethanediol <-> H+ + NADH + Glycolaldehyde  (cytosol)
   Genes: OCPOBL_06535 or OCPOBL_14770 or OCPOBL_15640 or OCPOBL_18875

2. Propane-1,2-diol:NAD+ oxidoreductase (rxn01615_c0), EC 1.1.1.77
   NAD + 1,2-Propanediol <-> H+ + NADH + L-Lactaldehyde  (cytosol)
   Genes: OCPOBL_06535 or OCPOBL_14770 or OCPOBL_15640 or OCPOBL_18875

3. (S)-Propane-1,2-diol:NAD+ oxidoreductase (rxn15317_c0), EC 1.1.1.77
   NAD + (2S)-propane-1,2-diol <-> H+ + NADH + L-Lactaldehyde  (cytosol)
   Genes: OCPOBL_06535 or OCPOBL_14770 or OCPOBL_15640 or OCPOBL_18875

4. (R)-Propane-1,2-diol:NAD+ oxidoreductase (rxn02209_c0), EC 1.1.1.77
   NAD + (R)-1,2-Propanediol <-> H+ + NADH + D-Lactaldehyde  (cytosol)
   Genes: OCPOBL_06535 or OCPOBL_14770 or OCPOBL_15640 or OCPOBL_18875

5. (R)-Lactaldehyde:NAD+ oxidoreductase (rxn01831_c0), EC 1.1.1.78
   NAD + D-Lactaldehyde <-> H+ + NADH + 2-Oxopropanal  (cytosol)
   Genes: OCPOBL_05505 or OCPOBL_23490

Genes: OCPOBL_06535, OCPOBL_14770, OCPOBL_15640, OCPOBL_18875, OCPOBL_05505, OCPOBL_23490